De Novo Triacylglycerol Biosynthesis TG(i-20:0/i-21:0/i-15:0) (SMP0040642, PW041546)

Organism: Homo sapiens
Category: Metabolic

Summary
A triglyceride (TG, triacylglycerol, TAG, or triacylglyceride) is an ester derived from glycerol and three fatty acids. Triglycerides are the main constituents of body fat in humans and other animals, as well as vegetable fat. They are also present in the blood to enable the bidirectional transference of adipose fat and blood glucose from the liver, and are a major component of human skin oils. (Wikipedia) De novo biosynthesis of triglycerides is also known as the phosphatidic acid pathway, and it is mainly associated with the liver and adipose tissue. All membrane-localized enzymes are coloured dark green in the image. First, dihydroxyacetone phosphate (or glycerone phosphate) from glycolysis is used by the cytosolic enzyme glycerol-3-phosphate dehydrogenase [NAD(+)] to synthesize sn-glycerol 3-phosphate. Second, the mitochondrial outer membrane enzyme glycerol-3-phosphate acyltransferase esterifies an acyl-group to the sn-1 position of sn-glycerol 3-phosphate to form 1-acyl-sn-glycerol 3-phosphate (lysophosphatidic acid or LPA). The next three steps are localized to the endoplasmic reticulum membrane. The enzyme 1-acyl-sn-glycerol-3-phosphate acyltransferase converts LPA into phosphatidic acid (1,2-diacyl-sn-glycerol 3-phosphate) by esterifying an acyl-group to the sn-2 position of the glycerol backbone. Next, magnesium-dependent phosphatidate phosphatase catalyzes the conversion of phosphatidic acid into diacylglycerol. Last, the enzyme diacylglycerol O-acyltransferase synthesizes triacylglycerol from diacylglycerol and a fatty acyl-CoA.

Reactions and transport
1. NADH + Dihydroxyacetone phosphate + Hydrogen Ion => NAD + Glycerol 3-phosphate; catalyst: Glycerol-3-phosphate dehydrogenase [NAD(+)], cytoplasmic (GPD1)
2. Isoeicosanoyl-CoA + Glycerol 3-phosphate => Coenzyme A + LPA(i-20:0/0:0); catalyst: Glycerol-3-phosphate acyltransferase 1, mitochondrial (GPAM)
3. LPA(i-20:0/0:0) + Isoheneicosanoyl-CoA => Coenzyme A + PA(i-20:0/i-21:0); catalyst: 1-acyl-sn-glycerol-3-phosphate acyltransferase alpha (AGPAT1)
4. PA(i-20:0/i-21:0) + Water => DG(i-20:0/i-21:0/0:0) + Phosphate; catalyst: Phosphatidate phosphatase LPIN1 (LPIN1)
5. Isopentadecanoyl-CoA + DG(i-20:0/i-21:0/0:0) => Coenzyme A + TG(i-20:0/i-21:0/i-15:0); catalyst: Diacylglycerol O-acyltransferase 1 (DGAT1)

Linked pathways
Glycolysis via Dihydroxyacetone phosphate

Proteins
Glycerol-3-phosphate acyltransferase 1, mitochondrial (GPAM, Q9HCL2); Glycerol-3-phosphate dehydrogenase [NAD(+)], cytoplasmic (GPD1, P21695); 1-acyl-sn-glycerol-3-phosphate acyltransferase alpha (AGPAT1, Q99943); Diacylglycerol O-acyltransferase 1 (DGAT1, O75907); Phosphatidate phosphatase LPIN1 (LPIN1, Q14693)

Metabolites
Coenzyme A; DG(i-20:0/i-21:0/0:0); Dihydroxyacetone phosphate; Glycerol 3-phosphate; Hydrogen Ion; Isoeicosanoyl-CoA; Isoheneicosanoyl-CoA; Isopentadecanoyl-CoA; LPA(i-20:0/0:0); NAD; NADH; PA(i-20:0/i-21:0); Phosphate; TG(i-20:0/i-21:0/i-15:0); Water

References
PMID 18238778, PMID 21873652, PMID 16214399, PMID 8944226, PMID 24549054, PMID 7772607, PMID 14702039, PMID 17974005